Serinicoccus-marinus (paromita98/RECONSTRUCTION-OF-GENOME-SCALE-METABOLIC-MODEL): tetrahydrofolate biosynthesis II
Organism: Serinicoccus marinus
4 reactions.

reaction | equation | compartment | EC | gene rule | PMID
10-Formyltetrahydrofolate:L-glutamate ligase (ADP-forming) | ATP + L-Glutamate + 10-Formyltetrahydrofolate -> Phosphate + H+ + ADP + 10-Formyl-THF-L-glutamate | cytosol | 6.3.2.12 | - | -
2-amino-4-hydroxy-6-hydroxymethyl-7,8-dihydropteridine:4-aminobenzoate 2-amino-4-hydroxydihydropteridine-6-methenyltransferase | ABEE + 6-hydroxymethyl dihydropterin -> H2O + Dihydropteroate | cytosol | 2.5.1.15 | - | -
7,8-dihydropteroate:L-glutamate ligase (ADP-forming) | ATP + L-Glutamate + Dihydropteroate -> Phosphate + H+ + ADP + Dihydrofolate | cytosol | 6.3.2.12 | - | -
2-amino-4-hydroxy-6-hydroxymethyl-7,8-dihydropteridine-diphosphate:4-aminobenzoate 2-amino-4-hydroxydihydropteridine-6-methenyltransferase | ABEE + 2-Amino-4-hydroxy-6-hydroxymethyl-7-8-dihydropteridinediphosphate -> PPi + H+ + Dihydropteroate | cytosol | 2.5.1.15 | - | -